One subsystem of GCF_000203855.3_ASM20385v3_genomic (zimmmermann-kogadeeva-group/GEMsembler), a genome-scale metabolic model of an organism or community that the file does not name: 4 reactions and 3 genes.

- 2 H2O2 -> 2 H2O + O2 in the cytosol. hydrogen-peroxide:hydrogen-peroxide oxidoreductase (EC 1.11.1.6, 1.11.1.21), encoded by NC_004567.2_3193906_3195336.
- H2O2 + Methanol -> 2 H2O + Formaldehyde in the cytosol. methanol:hydrogen-peroxide oxidoreductase (EC 1.11.1.6, 1.11.1.21), encoded by NC_004567.2_3193906_3195336 or NC_004567.2_3042482_3043279.
- 3 O2 + 2 3-Hydroxyanthranilate -> 3 H2O2 + Cinnavalininate in the cytosol. Hydorogen-peroxide:hydrogen-peroxide oxidoreductase (EC 1.11.1.6), encoded by NC_004567.2_3193897_3195336.
- 4 O2 + 2 3-Hydroxyanthranilate -> 2 H+ + 2 H2O2 + Cinnavalininate + 2 O2- in the cytosol. Hydorogen-peroxide:hydrogen-peroxide oxidoreductase (EC 1.11.1.6, 1.11.1.21), encoded by NC_004567.2_3193906_3195336.

Subsystem: PWY2